One subsystem of Genome-scale metabolic model for hepatocytes, iHepatocytes2322 (RyanYip-Kat/scCompass), a genome-scale metabolic model of an organism or community that the file does not name: 55 reactions.

reaction | equation | compartment | EC | gene rule | PMID
Long-Chain-Fatty-Acid Coenzyme A Ligase | AMP + lauroyl-CoA + PPi <=> ATP + CoA + lauric acid | endoplasmic reticulum | 6.2.1.3 | - | -
Long-Chain-Fatty-Acid Coenzyme A Ligase | AMP + PPi + tridecanoyl-CoA <=> ATP + CoA + tridecylic acid | endoplasmic reticulum | 6.2.1.3 | - | -
Long-Chain-Fatty-Acid Coenzyme A Ligase | AMP + myristoyl-CoA + PPi <=> ATP + CoA + myristic acid | endoplasmic reticulum | 6.2.1.3 | - | -
Long-Chain-Fatty-Acid Coenzyme A Ligase | 5-tetradecenoyl-CoA + AMP + PPi <=> ATP + CoA + physeteric acid | endoplasmic reticulum | 6.2.1.3 | - | -
Long-Chain-Fatty-Acid Coenzyme A Ligase | (9E)-tetradecenoic acid + ATP + CoA <=> (9E)-tetradecenoyl-CoA + AMP + PPi | endoplasmic reticulum | 6.2.1.3 | - | -
Long-Chain-Fatty-Acid Coenzyme A Ligase | (7Z)-tetradecenoic acid + ATP + CoA <=> (7Z)-tetradecenoyl-CoA + AMP + PPi | endoplasmic reticulum | 6.2.1.3 | - | -
Long-Chain-Fatty-Acid Coenzyme A Ligase | AMP + pentadecanoyl-CoA + PPi <=> ATP + CoA + pentadecylic acid | endoplasmic reticulum | 6.2.1.3 | - | -
HMR_2949 | AMP + palmitoyl-CoA + PPi <=> ATP + CoA + palmitate | endoplasmic reticulum | 6.2.1.3 | - | -
Long-Chain-Fatty-Acid Coenzyme A Ligase | 7-hexadecenoyl-CoA + AMP + PPi <=> 7-palmitoleic acid + ATP + CoA | endoplasmic reticulum | 6.2.1.3 | - | -
HMR_2952 | AMP + palmitoleoyl-CoA + PPi <=> ATP + CoA + palmitolate | endoplasmic reticulum | 6.2.1.3 | - | -
Long-Chain-Fatty-Acid Coenzyme A Ligase | AMP + heptadecanoyl-CoA + PPi <=> ATP + CoA + margaric acid | endoplasmic reticulum | 6.2.1.3 | - | -
Long-Chain-Fatty-Acid Coenzyme A Ligase | (10Z)-heptadecenoic acid + ATP + CoA <=> (10Z)-heptadecenoyl-CoA + AMP + PPi | endoplasmic reticulum | 6.2.1.3 | - | -
Long-Chain-Fatty-Acid Coenzyme A Ligase | 9-heptadecenoyl-CoA + AMP + PPi <=> 9-heptadecylenic acid + ATP + CoA | endoplasmic reticulum | 6.2.1.3 | - | -
Long-Chain-Fatty-Acid Coenzyme A Ligase | AMP + PPi + stearoyl-CoA <=> ATP + CoA + stearate | endoplasmic reticulum | 6.2.1.3 | - | -
HMR_2959 | ATP + CoA + oleate => AMP + oleoyl-CoA + PPi | endoplasmic reticulum | 6.2.1.3 | - | -
Long-Chain-Fatty-Acid Coenzyme A Ligase | (9E)-octadecenoyl-CoA + AMP + PPi <=> ATP + CoA + elaidate | endoplasmic reticulum | 6.2.1.3 | - | -
Long-Chain-Fatty-Acid Coenzyme A Ligase | (13Z)-octadecenoic acid + ATP + CoA <=> (13Z)-octadecenoyl-CoA + AMP + PPi | endoplasmic reticulum | 6.2.1.3 | - | -
Long-Chain-Fatty-Acid Coenzyme A Ligase | AMP + cis-vaccenoyl-CoA + PPi <=> ATP + cis-vaccenic acid + CoA | endoplasmic reticulum | 6.2.1.3 | - | -
Long-Chain-Fatty-Acid Coenzyme A Ligase | (6Z,9Z)-octadecadienoic acid + ATP + CoA <=> (6Z,9Z)-octadecadienoyl-CoA + AMP + PPi | endoplasmic reticulum | 6.2.1.3 | - | -
Long-Chain-Fatty-Acid Coenzyme A Ligase | AMP + nonadecanoyl-CoA + PPi <=> ATP + CoA + nonadecylic acid | endoplasmic reticulum | 6.2.1.3 | - | -
Long-Chain-Fatty-Acid Coenzyme A Ligase | AMP + eicosanoyl-CoA + PPi <=> ATP + CoA + eicosanoate | endoplasmic reticulum | 6.2.1.3 | - | -
Long-Chain-Fatty-Acid Coenzyme A Ligase | (11Z)-eicosenoyl-CoA + AMP + PPi <=> ATP + cis-gondoic acid + CoA | endoplasmic reticulum | 6.2.1.3 | - | -
Long-Chain-Fatty-Acid Coenzyme A Ligase | (13Z)-eicosenoic acid + ATP + CoA <=> (13Z)-eicosenoyl-CoA + AMP + PPi | endoplasmic reticulum | 6.2.1.3 | - | -
Long-Chain-Fatty-Acid Coenzyme A Ligase | 9-eicosenoic acid + ATP + CoA <=> 9-eicosenoyl-CoA + AMP + PPi | endoplasmic reticulum | 6.2.1.3 | - | -
Long-Chain-Fatty-Acid Coenzyme A Ligase | (8Z,11Z)-eicosadienoyl-CoA + AMP + PPi <=> 8,11-eicosadienoic acid + ATP + CoA | endoplasmic reticulum | 6.2.1.3 | - | -
Long-Chain-Fatty-Acid Coenzyme A Ligase | (5Z,8Z,11Z)-eicosatrienoyl-CoA + AMP + PPi <=> ATP + CoA + mead acid | endoplasmic reticulum | 6.2.1.3 | - | -
Long-Chain-Fatty-Acid Coenzyme A Ligase | AMP + heneicosanoyl-CoA + PPi <=> ATP + CoA + henicosanoic acid | endoplasmic reticulum | 6.2.1.3 | - | -
Long-Chain-Fatty-Acid Coenzyme A Ligase | AMP + docosanoyl-CoA + PPi <=> ATP + behenic acid + CoA | endoplasmic reticulum | 6.2.1.3 | - | -
Long-Chain-Fatty-Acid Coenzyme A Ligase | (13Z)-docosenoyl-CoA + AMP + PPi <=> ATP + cis-erucic acid + CoA | endoplasmic reticulum | 6.2.1.3 | - | -
Long-Chain-Fatty-Acid Coenzyme A Ligase | (11Z)-docosenoyl-CoA + AMP + PPi <=> ATP + cis-cetoleic acid + CoA | endoplasmic reticulum | 6.2.1.3 | - | -
Long-Chain-Fatty-Acid Coenzyme A Ligase | AMP + PPi + tricosanoyl-CoA <=> ATP + CoA + tricosanoic acid | endoplasmic reticulum | 6.2.1.3 | - | -
Long-Chain-Fatty-Acid Coenzyme A Ligase | AMP + PPi + tetracosanoyl-CoA <=> ATP + CoA + lignocerate | endoplasmic reticulum | 6.2.1.3 | - | -
Long-Chain-Fatty-Acid Coenzyme A Ligase | (15Z)-tetracosenoyl-CoA + AMP + PPi <=> ATP + CoA + nervonic acid | endoplasmic reticulum | 6.2.1.3 | - | -
Long-Chain-Fatty-Acid Coenzyme A Ligase | AMP + hexacosanoyl-CoA + PPi <=> ATP + cerotic acid + CoA | endoplasmic reticulum | 6.2.1.3 | - | -
Long-Chain-Fatty-Acid Coenzyme A Ligase | AMP + hexacosenoyl-CoA + PPi <=> ATP + CoA + ximenic acid | endoplasmic reticulum | 6.2.1.3 | - | -
HMR_2981 | AMP + linolenoyl-CoA + PPi <=> ATP + CoA + linolenate | endoplasmic reticulum | 6.2.1.3 | - | -
Long-Chain-Fatty-Acid Coenzyme A Ligase | (6Z,9Z,12Z,15Z)-octadecatetraenoyl-CoA + AMP + PPi <=> ATP + CoA + stearidonic acid | endoplasmic reticulum | 6.2.1.3 | - | -
Long-Chain-Fatty-Acid Coenzyme A Ligase | (8Z,11Z,14Z,17Z)-eicosatetraenoyl-CoA + AMP + PPi <=> ATP + CoA + omega-3-arachidonic acid | endoplasmic reticulum | 6.2.1.3 | - | -
HMR_2984 | (5Z,8Z,11Z,14Z,17Z)-eicosapentaenoyl-CoA + AMP + PPi <=> ATP + CoA + EPA | endoplasmic reticulum | 6.2.1.3 | - | -
Long-Chain-Fatty-Acid Coenzyme A Ligase | (7Z,10Z,13Z,16Z,19Z)-docosapentaenoyl-CoA + AMP + PPi <=> ATP + CoA + DPA | endoplasmic reticulum | 6.2.1.3 | - | -
Long-Chain-Fatty-Acid Coenzyme A Ligase | (9Z,12Z,15Z,18Z,21Z)-TPA + ATP + CoA <=> (9Z,12Z,15Z,18Z,21Z)-tetracosapentaenoyl-CoA + AMP + PPi | endoplasmic reticulum | 6.2.1.3 | - | -
HMR_2987 | (6Z,9Z,12Z,15Z,18Z,21Z)-THA + ATP + CoA <=> (6Z,9Z,12Z,15Z,18Z,21Z)-tetracosahexaenoyl-CoA + AMP + PPi | endoplasmic reticulum | 6.2.1.3 | - | -
Long-Chain-Fatty-Acid Coenzyme A Ligase | (4Z,7Z,10Z,13Z,16Z,19Z)-docosahexaenoyl-CoA + AMP + PPi <=> ATP + CoA + DHA | endoplasmic reticulum | 6.2.1.3 | - | -
Long-Chain-Fatty-Acid Coenzyme A Ligase | (11Z,14Z,17Z)-eicosatrienoic acid + ATP + CoA <=> (11Z,14Z,17Z)-eicosatrienoyl-CoA + AMP + PPi | endoplasmic reticulum | 6.2.1.3 | - | -
Long-Chain-Fatty-Acid Coenzyme A Ligase | 13,16,19-docosatrienoic acid + ATP + CoA <=> 13,16,19-docosatrienoyl-CoA + AMP + PPi | endoplasmic reticulum | 6.2.1.3 | - | -
HMR_2991 | AMP + linoleoyl-CoA + PPi <=> ATP + CoA + linoleate | endoplasmic reticulum | 6.2.1.3 | - | -
HMR_2992 | AMP + gamma-linolenoyl-CoA + PPi <=> ATP + CoA + gamma-linolenate | endoplasmic reticulum | 6.2.1.3 | - | -
Long-Chain-Fatty-Acid Coenzyme A Ligase | AMP + dihomo-gamma-linolenoyl-CoA + PPi <=> ATP + CoA + dihomo-gamma-linolenate | endoplasmic reticulum | 6.2.1.3 | - | -
HMR_2996 | AMP + arachidonyl-CoA + PPi <=> arachidonate + ATP + CoA | endoplasmic reticulum | 6.2.1.3 | - | -
Long-Chain-Fatty-Acid Coenzyme A Ligase | (7Z,10Z,13Z,16Z)-docosatetraenoyl-CoA + AMP + PPi <=> adrenic acid + ATP + CoA | endoplasmic reticulum | 6.2.1.3 | - | -
Long-Chain-Fatty-Acid Coenzyme A Ligase | (9Z,12Z,15Z,18Z)-TTA + ATP + CoA <=> (9Z,12Z,15Z,18Z)-tetracosatetraenoyl-CoA + AMP + PPi | endoplasmic reticulum | 6.2.1.3 | - | -
HMR_3000 | (6Z,9Z,12Z,15Z,18Z)-TPA + ATP + CoA <=> (6Z,9Z,12Z,15Z,18Z)-tetracosapentaenoyl-CoA + AMP + PPi | endoplasmic reticulum | 6.2.1.3 | - | -
Long-Chain-Fatty-Acid Coenzyme A Ligase | (4Z,7Z,10Z,13Z,16Z)-DPA + ATP + CoA <=> (4Z,7Z,10Z,13Z,16Z)-docosapentaenoyl-CoA + AMP + PPi | endoplasmic reticulum | 6.2.1.3 | - | -
Long-Chain-Fatty-Acid Coenzyme A Ligase | (11Z,14Z)-eicosadienoic acid + ATP + CoA <=> (11Z,14Z)-eicosadienoyl-CoA + AMP + PPi | endoplasmic reticulum | 6.2.1.3 | - | -
Long-Chain-Fatty-Acid Coenzyme A Ligase | (13Z,16Z)-docosadienoic acid + ATP + CoA <=> (13Z,16Z)-docosadienoyl-CoA + AMP + PPi | endoplasmic reticulum | 6.2.1.3 | - | -

Subsystem: Fatty acid activation (endoplasmic reticular)